AGORA2 Fusobacterium nucleatum subsp animalis 7 1: Vitamin B12 metabolism
Organism: Fusobacterium nucleatum subsp animalis 7 1
30 reactions and 33 genes.

- ATP + Cobinamide + H+ <=> Adenosyl cobinamide + triphosphate(5-) in the cytosol. Cobinamide adenyltransferase (EC 2.5.1.17), encoded by 457405.3.peg.1279 or 457405.3.peg.1451 or 457405.3.peg.2149. MetaNetX MNXR81868.
- Adenosyl cobinamide + ATP => Adenosyl cobinamide phosphate + ADP + H+ in the cytosol. Adenosyl cobinamide kinase (EC 2.7.1.156), encoded by 457405.3.peg.363. MetaNetX MNXR81559.
- Adenosyl cobinamide phosphate + GTP + H+ => Adenosine-GDP-cobinamide + Diphosphate in the cytosol. Adenosyl cobinamide phosphate guanyltransferase (EC 2.7.1.156), encoded by 457405.1.885_35.peg. MetaNetX MNXR356.
- Adenosine-GDP-cobinamide + N1-(alpha-D-ribosyl)-5,6-dimethylbenzimidazole => Adenosylcobalamin + GMP + H+ in the cytosol. Adenosylcobalamin 5-phosphate synthase (EC 3.1.3.73), encoded by 457405.1.886_37.peg. MetaNetX MNXR81563.
- ATP + Cob(I)alamin + H+ <=> Adenosylcobalamin + triphosphate(5-) in the cytosol. cob(I)alamin adenosyltransferase (EC 2.5.1.17), encoded by 457405.3.peg.1279 or 457405.3.peg.1451 or 457405.3.peg.2149. MetaNetX MNXR81874.
- Adenosyl cobinamide + GTP => Adenosyl cobinamide phosphate + GDP + H+ in the cytosol. Adenosyl cobinamide kinase (GTP) (EC 2.7.1.156), encoded by 457405.3.peg.363. MetaNetX MNXR85460.
- S-Adenosyl-L-methionine + cobalt-precorrin 3 => S-Adenosyl-L-homocysteine + cobalt-precorrin 4 in the cytosol. precorrin-3B C17-methyltransferase (EC 2.1.1.131), encoded by 457405.1.850_9.peg or 457405.1.851_9.peg. MetaNetX MNXR68567.
- S-Adenosyl-L-methionine + cobalt-precorrin 5 + H2O => Acetaldehyde + S-Adenosyl-L-homocysteine + cobalt-precorrin 6 + H+ in the cytosol. precorrin-5 C1-methyltransferase (EC 2.1.1.-), encoded by 457405.3.peg.238. MetaNetX MNXR68569.
- cobalt-precorrin 6 + H+ + NADPH => cobalt-dihydro-precorrin 6 + NADP+ in the cytosol. precorrin-6A reductase (EC 1.3.1.54), encoded by 457405.1.852_15.peg. MetaNetX MNXR82030.
- 2 S-Adenosyl-L-methionine + cobalt-dihydro-precorrin 6 => 2 S-Adenosyl-L-homocysteine + CO2 + cobalt-precorrin 8 + H+ in the cytosol. precorrin-6Y C5,15-methyltransferase (decarboxylating) (EC 2.1.1.132), encoded by 457405.1.834_21.peg. MetaNetX MNXR71639.
- cobalt-precorrin 8 <=> Cobyrinate in the cytosol. precorrin-8X methylmutase (EC 5.4.1.2), encoded by 457405.1.830_24.peg. MetaNetX MNXR82041.
- 2 ATP + Cobyrinate + 2 L-glutamine + H2O => 2 ADP + Cob(II)yrinate a,c diamide + 2 L-glutamate + H+ + Diphosphate in the cytosol. Cob(II)yrinate a,c-diamide synthase (glutamine-hydrolysing) (EC 6.3.1.-), encoded by 457405.1.828_27.peg. MetaNetX MNXR82083.
- 2 Cob(II)yrinate a,c diamide + NADH => 2 Cob(I)yrinate a,c diamide + H+ + NAD+ in the cytosol. cob(II)yrinic acid a,c-diamide reductase (EC 1.16.8.1), encoded by 457405.3.peg.233. MetaNetX MNXR71302.
- ATP + Cob(I)yrinate a,c diamide + H+ => Adenosyl cobyrinate diamide + triphosphate(5-) in the cytosol. cob(I)yrinic acid a,c-diamide adenosyltransferase (EC 2.5.1.17), encoded by 457405.1.207_30_31.peg or 457405.1.207_30_31.peg or 457405.1.2126_29.peg or 457405.1.2184_31.peg or 457405.1.491_30.peg. MetaNetX MNXR82082.
- Adenosyl cobyrinate diamide + 4 ATP + 4 L-glutamine + 4 H2O => adenosyl-cobyric acid + 4 ADP + 4 L-glutamate + 4 H+ + 4 phosphate in the cytosol. adenosylcobyric acid synthase (glutamine-hydrolysing) (EC 6.3.5.10), encoded by 457405.1.2297.peg or 457405.1.2300.peg or 457405.1.823.peg. MetaNetX MNXR81554.
- adenosyl-cobyric acid + D-1-Aminopropan-2-ol O-phosphate + ATP => Adenosyl cobinamide phosphate + ADP + H+ + phosphate in the cytosol. adenosylcobinamide-phosphate synthase (EC 6.3.1.10), encoded by 457405.1.825_33.peg. MetaNetX MNXR469.
- S-Adenosyl-L-methionine + Cobalt-precorrin-5b => S-Adenosyl-L-homocysteine + cobalt-precorrin 6 in the cytosol. Precorrin-5 C1-methyltransferase, step 2, encoded by 457405.1.833_13.peg. MetaNetX MNXR71638.
- S-Adenosyl-L-methionine + Precorrin 3B => S-Adenosyl-L-homocysteine + 3 H+ + Precorrin 4 in the cytosol. precorrin-3B C17-methyltransferase (EC 2.1.1.131), encoded by 457405.1.850_9.peg or 457405.1.851_9.peg. MetaNetX MNXR4114.
- S-Adenosyl-L-methionine + Precorrin 4 => S-Adenosyl-L-homocysteine + H+ + Precorrin 5 in the cytosol. precorrin-4 C11-methyltransferase (EC 2.1.1.133), encoded by 457405.1.842.peg. MetaNetX MNXR4113.
- H+ + NADPH + Precorrin 6A => NADP+ + Precorrin 6B in the cytosol. precorrin-6A reductase (EC 1.3.1.54), encoded by 457405.1.852_15.peg. MetaNetX MNXR83575.
- 2 S-Adenosyl-L-methionine + Precorrin 6B => 2 S-Adenosyl-L-homocysteine + CO2 + 2 H+ + Precorrin 8 in the cytosol. precorrin-6Y C5,15-methyltransferase (decarboxylating) (EC 2.1.1.132), encoded by 457405.1.836_17.peg. MetaNetX MNXR82040.
- H+ + Precorrin 8 => Hydrogenobyrinate in the cytosol. precorrin-8X methylmutase (EC 5.4.1.2), encoded by 457405.1.830_24.peg. MetaNetX MNXR83577.
- 2 ATP + 2 L-glutamine + H2O + Hydrogenobyrinate => 2 ADP + 2 L-glutamate + H+ + Hydrogenobyrinate a,c diamide + Diphosphate in the cytosol. Hydrogenobyrinate  <=> Hydrogenobyrinate a,c diamide (EC 6.3.5.9, 6.3.5.11), encoded by 457405.1.828_27.peg. MetaNetX MNXR69835.
- N1-(5-Phospho-alpha-D-ribosyl)-5,6-dimethylbenzimidazole + H2O => phosphate + N1-(alpha-D-ribosyl)-5,6-dimethylbenzimidazole in the cytosol. alpha-ribazole 5-phosphate phosphatase (EC 3.1.3.-), encoded by 457405.3.peg.365. MetaNetX MNXR4671.
- H+ + L-Threonine O-3-phosphate => D-1-Aminopropan-2-ol O-phosphate + CO2 in the cytosol. threonine-phosphate decarboxylase (EC 4.1.1.81), encoded by 457405.1.827.peg. MetaNetX MNXR5061.
- 2 S-Adenosyl-L-methionine + Uroporphyrinogen III => 2 S-Adenosyl-L-homocysteine + dihydrosirohydrochlorin + H+ in the cytosol. uroporphyrinogen methyltransferase (EC 2.1.1.107), encoded by 457405.3.peg.506. MetaNetX MNXR5286.
- S-Adenosyl-L-methionine + dihydrosirohydrochlorin => S-Adenosyl-L-homocysteine + H+ + Precorrin 3 A in the cytosol. precorrin-2 C20-methyltransferase (EC 2.1.1.130), encoded by 457405.1.840.peg. MetaNetX MNXR4115.
- dihydrosirohydrochlorin + NAD+ => H+ + NADH + sirohydrochlorin in the cytosol. sirohydrochlorin dehydrogenase (NAD) (EC 1.3.1.76, 2.1.1.107), encoded by 457405.1.1027_2.peg or 457405.1.1360_1.peg. MetaNetX MNXR69898.
- Co2+ + sirohydrochlorin => cobalt-precorrin 2 + H+ in the cytosol. sirohydrochlorin cobaltochelatase, irreversible (EC 4.99.1.3), encoded by 457405.1.534_3.peg. MetaNetX MNXR85382.
- Fe2+ + sirohydrochlorin => 3 H+ + Siroheme in the cytosol. sirohydrochlorin ferrochelatase (EC 2.1.1.107, 1.3.1.76, 4.99.1.4), encoded by 457405.3.peg.846. MetaNetX MNXR69900.

Genes: 457405.1.885_35.peg, 457405.1.825_33.peg, 457405.1.2297.peg, 457405.1.2300.peg, 457405.1.823.peg, 457405.3.peg.363, 457405.1.886_37.peg, 457405.3.peg.1279, 457405.3.peg.1451, 457405.3.peg.2149, 457405.1.850_9.peg, 457405.1.851_9.peg, 457405.3.peg.238, 457405.1.833_13.peg, 457405.1.834_21.peg, 457405.1.852_15.peg, 457405.1.830_24.peg, 457405.1.207_30_31.peg, 457405.1.2126_29.peg, 457405.1.2184_31.peg, 457405.1.491_30.peg, 457405.3.peg.233, 457405.1.828_27.peg, 457405.1.842.peg, 457405.1.840.peg, 457405.1.836_17.peg, 457405.3.peg.365, 457405.1.534_3.peg, 457405.1.1027_2.peg, 457405.1.1360_1.peg, 457405.3.peg.846, 457405.1.827.peg, 457405.3.peg.506